Transport in Homo sapiens (part 46 of 100)
Subsystem of EC_HMR (SysBioChalmers/EnzymeConstrained_humanModels), a genome-scale metabolic model of Homo sapiens. It holds 22879 reactions.
The model file names no subsystems; reactions are grouped by the subsystem or pathway that their identifiers have in BiGG, VMH, KEGG or MetaCyc, so a group may be only a fragment of its pathway.

- 2.89352e-08 prot_Q03013 [peroxisome] + pmet_HMR_2068 [cytosol] → estrone-2,3-quinone [cytosol] + GSH [cytosol]. (No13), no gene assigned.
- 2.89352e-08 prot_O15217 [peroxisome] + pmet_HMR_2068 [cytosol] → estrone-2,3-quinone [cytosol] + GSH [cytosol]. (No14), no gene assigned.
- 2.89352e-08 prot_Q16772 [peroxisome] + pmet_HMR_2068 [cytosol] → estrone-2,3-quinone [cytosol] + GSH [cytosol]. (No15), no gene assigned.
- 2.89352e-08 prot_Q7RTV2 [peroxisome] + pmet_HMR_2068 [cytosol] → estrone-2,3-quinone [cytosol] + GSH [cytosol]. (No16), no gene assigned.
- 2.89352e-08 prot_Q9Y2Q3 [peroxisome] + pmet_HMR_2068 [cytosol] → estrone-2,3-quinone [cytosol] + GSH [cytosol]. (No17), no gene assigned.
- 2.89352e-08 prot_P28161 [peroxisome] + pmet_HMR_2068 [cytosol] → estrone-2,3-quinone [cytosol] + GSH [cytosol]. (No18), no gene assigned.
- 2.89352e-08 prot_P08263 [peroxisome] + pmet_HMR_2068 [cytosol] → estrone-2,3-quinone [cytosol] + GSH [cytosol]. (No19), no gene assigned.
- 2.89352e-08 prot_P09210 [peroxisome] + pmet_HMR_2068 [cytosol] → estrone-2,3-quinone [cytosol] + GSH [cytosol]. (No20), no gene assigned.
- 2.89352e-08 prot_P10620 [peroxisome] + pmet_HMR_2069 [mitochondria] → estrone-2,3-quinone [mitochondria] + GSH [mitochondria]. (No1), no gene assigned.
- 0.000479837 prot_Q9H4Y5 [peroxisome] + pmet_HMR_2069 [mitochondria] → estrone-2,3-quinone [mitochondria] + GSH [mitochondria]. (No2), no gene assigned.
- 2.89352e-08 prot_P09211 [peroxisome] + pmet_HMR_2069 [mitochondria] → estrone-2,3-quinone [mitochondria] + GSH [mitochondria]. (No3), no gene assigned.
- 2.89352e-08 prot_Q99735 [peroxisome] + pmet_HMR_2069 [mitochondria] → estrone-2,3-quinone [mitochondria] + GSH [mitochondria]. (No4), no gene assigned.
- 2.89352e-08 prot_P0CG30 [peroxisome] + pmet_HMR_2069 [mitochondria] → estrone-2,3-quinone [mitochondria] + GSH [mitochondria]. (No5), no gene assigned.
- 2.89352e-08 prot_O43708 [peroxisome] + pmet_HMR_2069 [mitochondria] → estrone-2,3-quinone [mitochondria] + GSH [mitochondria]. (No6), no gene assigned.
- 2.89352e-08 prot_P09488 [peroxisome] + pmet_HMR_2069 [mitochondria] → estrone-2,3-quinone [mitochondria] + GSH [mitochondria]. (No7), no gene assigned.
- 2.89352e-08 prot_P46439 [peroxisome] + pmet_HMR_2069 [mitochondria] → estrone-2,3-quinone [mitochondria] + GSH [mitochondria]. (No8), no gene assigned.
- 2.89352e-08 prot_P21266 [peroxisome] + pmet_HMR_2069 [mitochondria] → estrone-2,3-quinone [mitochondria] + GSH [mitochondria]. (No9), no gene assigned.
- 2.89352e-08 prot_O14880 [peroxisome] + pmet_HMR_2069 [mitochondria] → estrone-2,3-quinone [mitochondria] + GSH [mitochondria]. (No10), no gene assigned.
- 0.000479837 prot_P78417 [peroxisome] + pmet_HMR_2069 [mitochondria] → estrone-2,3-quinone [mitochondria] + GSH [mitochondria]. (No11), no gene assigned.
- 2.89352e-08 prot_O60760 [peroxisome] + pmet_HMR_2069 [mitochondria] → estrone-2,3-quinone [mitochondria] + GSH [mitochondria]. (No12), no gene assigned.
- 2.89352e-08 prot_Q03013 [peroxisome] + pmet_HMR_2069 [mitochondria] → estrone-2,3-quinone [mitochondria] + GSH [mitochondria]. (No13), no gene assigned.
- 2.89352e-08 prot_O15217 [peroxisome] + pmet_HMR_2069 [mitochondria] → estrone-2,3-quinone [mitochondria] + GSH [mitochondria]. (No14), no gene assigned.
- 2.89352e-08 prot_Q16772 [peroxisome] + pmet_HMR_2069 [mitochondria] → estrone-2,3-quinone [mitochondria] + GSH [mitochondria]. (No15), no gene assigned.
- 2.89352e-08 prot_Q7RTV2 [peroxisome] + pmet_HMR_2069 [mitochondria] → estrone-2,3-quinone [mitochondria] + GSH [mitochondria]. (No16), no gene assigned.
- 2.89352e-08 prot_Q9Y2Q3 [peroxisome] + pmet_HMR_2069 [mitochondria] → estrone-2,3-quinone [mitochondria] + GSH [mitochondria]. (No17), no gene assigned.
- 2.89352e-08 prot_P28161 [peroxisome] + pmet_HMR_2069 [mitochondria] → estrone-2,3-quinone [mitochondria] + GSH [mitochondria]. (No18), no gene assigned.
- 2.89352e-08 prot_P08263 [peroxisome] + pmet_HMR_2069 [mitochondria] → estrone-2,3-quinone [mitochondria] + GSH [mitochondria]. (No19), no gene assigned.
- 2.89352e-08 prot_P09210 [peroxisome] + pmet_HMR_2069 [mitochondria] → estrone-2,3-quinone [mitochondria] + GSH [mitochondria]. (No20), no gene assigned.
- 2.89352e-08 prot_P10620 [peroxisome] + pmet_HMR_2070 [endoplasmic reticulum] → estrone-2,3-quinone [endoplasmic reticulum] + GSH [endoplasmic reticulum]. (No1), no gene assigned.
- GSH [endoplasmic reticulum] + leukotriene A4 [endoplasmic reticulum] + 1.06838e-05 prot_Q16873 [peroxisome] → leukotriene C4 [endoplasmic reticulum]. (No1), no gene assigned.
- 0.000479837 prot_Q9H4Y5 [peroxisome] + pmet_HMR_2070 [endoplasmic reticulum] → estrone-2,3-quinone [endoplasmic reticulum] + GSH [endoplasmic reticulum]. (No2), no gene assigned.
- 2.89352e-08 prot_P09211 [peroxisome] + pmet_HMR_2070 [endoplasmic reticulum] → estrone-2,3-quinone [endoplasmic reticulum] + GSH [endoplasmic reticulum]. (No3), no gene assigned.
- 2.89352e-08 prot_Q99735 [peroxisome] + pmet_HMR_2070 [endoplasmic reticulum] → estrone-2,3-quinone [endoplasmic reticulum] + GSH [endoplasmic reticulum]. (No4), no gene assigned.
- 2.89352e-08 prot_P0CG30 [peroxisome] + pmet_HMR_2070 [endoplasmic reticulum] → estrone-2,3-quinone [endoplasmic reticulum] + GSH [endoplasmic reticulum]. (No5), no gene assigned.
- 2.89352e-08 prot_O43708 [peroxisome] + pmet_HMR_2070 [endoplasmic reticulum] → estrone-2,3-quinone [endoplasmic reticulum] + GSH [endoplasmic reticulum]. (No6), no gene assigned.
- 2.89352e-08 prot_P09488 [peroxisome] + pmet_HMR_2070 [endoplasmic reticulum] → estrone-2,3-quinone [endoplasmic reticulum] + GSH [endoplasmic reticulum]. (No7), no gene assigned.
- 2.89352e-08 prot_P46439 [peroxisome] + pmet_HMR_2070 [endoplasmic reticulum] → estrone-2,3-quinone [endoplasmic reticulum] + GSH [endoplasmic reticulum]. (No8), no gene assigned.
- 2.89352e-08 prot_P21266 [peroxisome] + pmet_HMR_2070 [endoplasmic reticulum] → estrone-2,3-quinone [endoplasmic reticulum] + GSH [endoplasmic reticulum]. (No9), no gene assigned.
- 2.89352e-08 prot_O14880 [peroxisome] + pmet_HMR_2070 [endoplasmic reticulum] → estrone-2,3-quinone [endoplasmic reticulum] + GSH [endoplasmic reticulum]. (No10), no gene assigned.
- 0.000479837 prot_P78417 [peroxisome] + pmet_HMR_2070 [endoplasmic reticulum] → estrone-2,3-quinone [endoplasmic reticulum] + GSH [endoplasmic reticulum]. (No11), no gene assigned.
- 2.89352e-08 prot_O60760 [peroxisome] + pmet_HMR_2070 [endoplasmic reticulum] → estrone-2,3-quinone [endoplasmic reticulum] + GSH [endoplasmic reticulum]. (No12), no gene assigned.
- 2.89352e-08 prot_Q03013 [peroxisome] + pmet_HMR_2070 [endoplasmic reticulum] → estrone-2,3-quinone [endoplasmic reticulum] + GSH [endoplasmic reticulum]. (No13), no gene assigned.
- 2.89352e-08 prot_O15217 [peroxisome] + pmet_HMR_2070 [endoplasmic reticulum] → estrone-2,3-quinone [endoplasmic reticulum] + GSH [endoplasmic reticulum]. (No14), no gene assigned.
- 2.89352e-08 prot_Q16772 [peroxisome] + pmet_HMR_2070 [endoplasmic reticulum] → estrone-2,3-quinone [endoplasmic reticulum] + GSH [endoplasmic reticulum]. (No15), no gene assigned.
- 2.89352e-08 prot_Q7RTV2 [peroxisome] + pmet_HMR_2070 [endoplasmic reticulum] → estrone-2,3-quinone [endoplasmic reticulum] + GSH [endoplasmic reticulum]. (No16), no gene assigned.
- 2.89352e-08 prot_Q9Y2Q3 [peroxisome] + pmet_HMR_2070 [endoplasmic reticulum] → estrone-2,3-quinone [endoplasmic reticulum] + GSH [endoplasmic reticulum]. (No17), no gene assigned.
- 2.89352e-08 prot_P28161 [peroxisome] + pmet_HMR_2070 [endoplasmic reticulum] → estrone-2,3-quinone [endoplasmic reticulum] + GSH [endoplasmic reticulum]. (No18), no gene assigned.
- 2.89352e-08 prot_P08263 [peroxisome] + pmet_HMR_2070 [endoplasmic reticulum] → estrone-2,3-quinone [endoplasmic reticulum] + GSH [endoplasmic reticulum]. (No19), no gene assigned.
- 2.89352e-08 prot_P09210 [peroxisome] + pmet_HMR_2070 [endoplasmic reticulum] → estrone-2,3-quinone [endoplasmic reticulum] + GSH [endoplasmic reticulum]. (No20), no gene assigned.
- 2.89352e-08 prot_P10620 [peroxisome] + pmet_HMR_2072 [cytosol] → estrone-2,3-quinone [cytosol] + GSH [cytosol]. (No1), no gene assigned.
- 0.000479837 prot_Q9H4Y5 [peroxisome] + pmet_HMR_2072 [cytosol] → estrone-2,3-quinone [cytosol] + GSH [cytosol]. (No2), no gene assigned.
- 2.89352e-08 prot_P09211 [peroxisome] + pmet_HMR_2072 [cytosol] → estrone-2,3-quinone [cytosol] + GSH [cytosol]. (No3), no gene assigned.
- 2.89352e-08 prot_Q99735 [peroxisome] + pmet_HMR_2072 [cytosol] → estrone-2,3-quinone [cytosol] + GSH [cytosol]. (No4), no gene assigned.
- 2.89352e-08 prot_P0CG30 [peroxisome] + pmet_HMR_2072 [cytosol] → estrone-2,3-quinone [cytosol] + GSH [cytosol]. (No5), no gene assigned.
- 2.89352e-08 prot_O43708 [peroxisome] + pmet_HMR_2072 [cytosol] → estrone-2,3-quinone [cytosol] + GSH [cytosol]. (No6), no gene assigned.
- 2.89352e-08 prot_P09488 [peroxisome] + pmet_HMR_2072 [cytosol] → estrone-2,3-quinone [cytosol] + GSH [cytosol]. (No7), no gene assigned.
- 2.89352e-08 prot_P46439 [peroxisome] + pmet_HMR_2072 [cytosol] → estrone-2,3-quinone [cytosol] + GSH [cytosol]. (No8), no gene assigned.
- 2.89352e-08 prot_P21266 [peroxisome] + pmet_HMR_2072 [cytosol] → estrone-2,3-quinone [cytosol] + GSH [cytosol]. (No9), no gene assigned.
- 2.89352e-08 prot_O14880 [peroxisome] + pmet_HMR_2072 [cytosol] → estrone-2,3-quinone [cytosol] + GSH [cytosol]. (No10), no gene assigned.
- 0.000479837 prot_P78417 [peroxisome] + pmet_HMR_2072 [cytosol] → estrone-2,3-quinone [cytosol] + GSH [cytosol]. (No11), no gene assigned.
- 2.89352e-08 prot_O60760 [peroxisome] + pmet_HMR_2072 [cytosol] → estrone-2,3-quinone [cytosol] + GSH [cytosol]. (No12), no gene assigned.
- 2.89352e-08 prot_Q03013 [peroxisome] + pmet_HMR_2072 [cytosol] → estrone-2,3-quinone [cytosol] + GSH [cytosol]. (No13), no gene assigned.
- 2.89352e-08 prot_O15217 [peroxisome] + pmet_HMR_2072 [cytosol] → estrone-2,3-quinone [cytosol] + GSH [cytosol]. (No14), no gene assigned.
- 2.89352e-08 prot_Q16772 [peroxisome] + pmet_HMR_2072 [cytosol] → estrone-2,3-quinone [cytosol] + GSH [cytosol]. (No15), no gene assigned.
- 2.89352e-08 prot_Q7RTV2 [peroxisome] + pmet_HMR_2072 [cytosol] → estrone-2,3-quinone [cytosol] + GSH [cytosol]. (No16), no gene assigned.
- 2.89352e-08 prot_Q9Y2Q3 [peroxisome] + pmet_HMR_2072 [cytosol] → estrone-2,3-quinone [cytosol] + GSH [cytosol]. (No17), no gene assigned.
- 2.89352e-08 prot_P28161 [peroxisome] + pmet_HMR_2072 [cytosol] → estrone-2,3-quinone [cytosol] + GSH [cytosol]. (No18), no gene assigned.
- 2.89352e-08 prot_P08263 [peroxisome] + pmet_HMR_2072 [cytosol] → estrone-2,3-quinone [cytosol] + GSH [cytosol]. (No19), no gene assigned.
- 2.89352e-08 prot_P09210 [peroxisome] + pmet_HMR_2072 [cytosol] → estrone-2,3-quinone [cytosol] + GSH [cytosol]. (No20), no gene assigned.
- 2.89352e-08 prot_P10620 [peroxisome] + pmet_HMR_2073 [mitochondria] → estrone-2,3-quinone [mitochondria] + GSH [mitochondria]. (No1), no gene assigned.
- 0.000479837 prot_Q9H4Y5 [peroxisome] + pmet_HMR_2073 [mitochondria] → estrone-2,3-quinone [mitochondria] + GSH [mitochondria]. (No2), no gene assigned.
- 2.89352e-08 prot_P09211 [peroxisome] + pmet_HMR_2073 [mitochondria] → estrone-2,3-quinone [mitochondria] + GSH [mitochondria]. (No3), no gene assigned.
- 2.89352e-08 prot_Q99735 [peroxisome] + pmet_HMR_2073 [mitochondria] → estrone-2,3-quinone [mitochondria] + GSH [mitochondria]. (No4), no gene assigned.
- 2.89352e-08 prot_P0CG30 [peroxisome] + pmet_HMR_2073 [mitochondria] → estrone-2,3-quinone [mitochondria] + GSH [mitochondria]. (No5), no gene assigned.
- 2.89352e-08 prot_O43708 [peroxisome] + pmet_HMR_2073 [mitochondria] → estrone-2,3-quinone [mitochondria] + GSH [mitochondria]. (No6), no gene assigned.
- 2.89352e-08 prot_P09488 [peroxisome] + pmet_HMR_2073 [mitochondria] → estrone-2,3-quinone [mitochondria] + GSH [mitochondria]. (No7), no gene assigned.
- 2.89352e-08 prot_P46439 [peroxisome] + pmet_HMR_2073 [mitochondria] → estrone-2,3-quinone [mitochondria] + GSH [mitochondria]. (No8), no gene assigned.
- 2.89352e-08 prot_P21266 [peroxisome] + pmet_HMR_2073 [mitochondria] → estrone-2,3-quinone [mitochondria] + GSH [mitochondria]. (No9), no gene assigned.
- 2.89352e-08 prot_O14880 [peroxisome] + pmet_HMR_2073 [mitochondria] → estrone-2,3-quinone [mitochondria] + GSH [mitochondria]. (No10), no gene assigned.
- 0.000479837 prot_P78417 [peroxisome] + pmet_HMR_2073 [mitochondria] → estrone-2,3-quinone [mitochondria] + GSH [mitochondria]. (No11), no gene assigned.
- 2.89352e-08 prot_O60760 [peroxisome] + pmet_HMR_2073 [mitochondria] → estrone-2,3-quinone [mitochondria] + GSH [mitochondria]. (No12), no gene assigned.
- 2.89352e-08 prot_Q03013 [peroxisome] + pmet_HMR_2073 [mitochondria] → estrone-2,3-quinone [mitochondria] + GSH [mitochondria]. (No13), no gene assigned.
- 2.89352e-08 prot_O15217 [peroxisome] + pmet_HMR_2073 [mitochondria] → estrone-2,3-quinone [mitochondria] + GSH [mitochondria]. (No14), no gene assigned.
- 2.89352e-08 prot_Q16772 [peroxisome] + pmet_HMR_2073 [mitochondria] → estrone-2,3-quinone [mitochondria] + GSH [mitochondria]. (No15), no gene assigned.
- 2.89352e-08 prot_Q7RTV2 [peroxisome] + pmet_HMR_2073 [mitochondria] → estrone-2,3-quinone [mitochondria] + GSH [mitochondria]. (No16), no gene assigned.
- 2.89352e-08 prot_Q9Y2Q3 [peroxisome] + pmet_HMR_2073 [mitochondria] → estrone-2,3-quinone [mitochondria] + GSH [mitochondria]. (No17), no gene assigned.
- 2.89352e-08 prot_P28161 [peroxisome] + pmet_HMR_2073 [mitochondria] → estrone-2,3-quinone [mitochondria] + GSH [mitochondria]. (No18), no gene assigned.
- 2.89352e-08 prot_P08263 [peroxisome] + pmet_HMR_2073 [mitochondria] → estrone-2,3-quinone [mitochondria] + GSH [mitochondria]. (No19), no gene assigned.
- 2.89352e-08 prot_P09210 [peroxisome] + pmet_HMR_2073 [mitochondria] → estrone-2,3-quinone [mitochondria] + GSH [mitochondria]. (No20), no gene assigned.
- 2.89352e-08 prot_P10620 [peroxisome] + pmet_HMR_2074 [endoplasmic reticulum] → estrone-2,3-quinone [endoplasmic reticulum] + GSH [endoplasmic reticulum]. (No1), no gene assigned.
- 0.000479837 prot_Q9H4Y5 [peroxisome] + pmet_HMR_2074 [endoplasmic reticulum] → estrone-2,3-quinone [endoplasmic reticulum] + GSH [endoplasmic reticulum]. (No2), no gene assigned.
- 2.89352e-08 prot_P09211 [peroxisome] + pmet_HMR_2074 [endoplasmic reticulum] → estrone-2,3-quinone [endoplasmic reticulum] + GSH [endoplasmic reticulum]. (No3), no gene assigned.
- 2.89352e-08 prot_Q99735 [peroxisome] + pmet_HMR_2074 [endoplasmic reticulum] → estrone-2,3-quinone [endoplasmic reticulum] + GSH [endoplasmic reticulum]. (No4), no gene assigned.
- 2.89352e-08 prot_P0CG30 [peroxisome] + pmet_HMR_2074 [endoplasmic reticulum] → estrone-2,3-quinone [endoplasmic reticulum] + GSH [endoplasmic reticulum]. (No5), no gene assigned.
- 2.89352e-08 prot_O43708 [peroxisome] + pmet_HMR_2074 [endoplasmic reticulum] → estrone-2,3-quinone [endoplasmic reticulum] + GSH [endoplasmic reticulum]. (No6), no gene assigned.
- 2.89352e-08 prot_P09488 [peroxisome] + pmet_HMR_2074 [endoplasmic reticulum] → estrone-2,3-quinone [endoplasmic reticulum] + GSH [endoplasmic reticulum]. (No7), no gene assigned.
- 2.89352e-08 prot_P46439 [peroxisome] + pmet_HMR_2074 [endoplasmic reticulum] → estrone-2,3-quinone [endoplasmic reticulum] + GSH [endoplasmic reticulum]. (No8), no gene assigned.
- 2.89352e-08 prot_P21266 [peroxisome] + pmet_HMR_2074 [endoplasmic reticulum] → estrone-2,3-quinone [endoplasmic reticulum] + GSH [endoplasmic reticulum]. (No9), no gene assigned.
- 2.89352e-08 prot_O14880 [peroxisome] + pmet_HMR_2074 [endoplasmic reticulum] → estrone-2,3-quinone [endoplasmic reticulum] + GSH [endoplasmic reticulum]. (No10), no gene assigned.
- 0.000479837 prot_P78417 [peroxisome] + pmet_HMR_2074 [endoplasmic reticulum] → estrone-2,3-quinone [endoplasmic reticulum] + GSH [endoplasmic reticulum]. (No11), no gene assigned.
- 2.89352e-08 prot_O60760 [peroxisome] + pmet_HMR_2074 [endoplasmic reticulum] → estrone-2,3-quinone [endoplasmic reticulum] + GSH [endoplasmic reticulum]. (No12), no gene assigned.
- 2.89352e-08 prot_Q03013 [peroxisome] + pmet_HMR_2074 [endoplasmic reticulum] → estrone-2,3-quinone [endoplasmic reticulum] + GSH [endoplasmic reticulum]. (No13), no gene assigned.
- 2.89352e-08 prot_O15217 [peroxisome] + pmet_HMR_2074 [endoplasmic reticulum] → estrone-2,3-quinone [endoplasmic reticulum] + GSH [endoplasmic reticulum]. (No14), no gene assigned.
- 2.89352e-08 prot_Q16772 [peroxisome] + pmet_HMR_2074 [endoplasmic reticulum] → estrone-2,3-quinone [endoplasmic reticulum] + GSH [endoplasmic reticulum]. (No15), no gene assigned.
- 2.89352e-08 prot_Q7RTV2 [peroxisome] + pmet_HMR_2074 [endoplasmic reticulum] → estrone-2,3-quinone [endoplasmic reticulum] + GSH [endoplasmic reticulum]. (No16), no gene assigned.
- 2.89352e-08 prot_Q9Y2Q3 [peroxisome] + pmet_HMR_2074 [endoplasmic reticulum] → estrone-2,3-quinone [endoplasmic reticulum] + GSH [endoplasmic reticulum]. (No17), no gene assigned.
- 2.89352e-08 prot_P28161 [peroxisome] + pmet_HMR_2074 [endoplasmic reticulum] → estrone-2,3-quinone [endoplasmic reticulum] + GSH [endoplasmic reticulum]. (No18), no gene assigned.
- 2.89352e-08 prot_P08263 [peroxisome] + pmet_HMR_2074 [endoplasmic reticulum] → estrone-2,3-quinone [endoplasmic reticulum] + GSH [endoplasmic reticulum]. (No19), no gene assigned.
- 2.89352e-08 prot_P09210 [peroxisome] + pmet_HMR_2074 [endoplasmic reticulum] → estrone-2,3-quinone [endoplasmic reticulum] + GSH [endoplasmic reticulum]. (No20), no gene assigned.
- 8.68056e-07 prot_P05164 [peroxisome] + pmet_HMR_2076 [cytosol] → estrone-3,4-semiquinone [cytosol] + 2 H+ [cytosol] + H2O [cytosol]. (No1), no gene assigned.
- 8.02826e-06 prot_P07202 [peroxisome] + pmet_HMR_2076 [cytosol] → estrone-3,4-semiquinone [cytosol] + 2 H+ [cytosol] + H2O [cytosol]. (No2), no gene assigned.
- 7.03235e-07 prot_P30041 [peroxisome] + pmet_HMR_2076 [cytosol] → estrone-3,4-semiquinone [cytosol] + 2 H+ [cytosol] + H2O [cytosol]. (No3), no gene assigned.
- 2.04248e-05 prot_P22079 [peroxisome] + pmet_HMR_2076 [cytosol] → estrone-3,4-semiquinone [cytosol] + 2 H+ [cytosol] + H2O [cytosol]. (No4), no gene assigned.
- 2.04248e-05 prot_P11678 [peroxisome] + pmet_HMR_2076 [cytosol] → estrone-3,4-semiquinone [cytosol] + 2 H+ [cytosol] + H2O [cytosol]. (No5), no gene assigned.
- 8.68056e-07 prot_P05164 [peroxisome] + pmet_HMR_2077 [lysosome] → estrone-3,4-semiquinone [lysosome] + 2 H+ [lysosome] + H2O [lysosome]. (No1), no gene assigned.
- 8.02826e-06 prot_P07202 [peroxisome] + pmet_HMR_2077 [lysosome] → estrone-3,4-semiquinone [lysosome] + 2 H+ [lysosome] + H2O [lysosome]. (No2), no gene assigned.
- 7.03235e-07 prot_P30041 [peroxisome] + pmet_HMR_2077 [lysosome] → estrone-3,4-semiquinone [lysosome] + 2 H+ [lysosome] + H2O [lysosome]. (No3), no gene assigned.
- 2.04248e-05 prot_P22079 [peroxisome] + pmet_HMR_2077 [lysosome] → estrone-3,4-semiquinone [lysosome] + 2 H+ [lysosome] + H2O [lysosome]. (No4), no gene assigned.
- 2.04248e-05 prot_P11678 [peroxisome] + pmet_HMR_2077 [lysosome] → estrone-3,4-semiquinone [lysosome] + 2 H+ [lysosome] + H2O [lysosome]. (No5), no gene assigned.
- 8.68056e-07 prot_P05164 [peroxisome] + pmet_HMR_2078 [endoplasmic reticulum] → estrone-3,4-semiquinone [endoplasmic reticulum] + 2 H+ [endoplasmic reticulum] + H2O [endoplasmic reticulum]. (No1), no gene assigned.
- 8.02826e-06 prot_P07202 [peroxisome] + pmet_HMR_2078 [endoplasmic reticulum] → estrone-3,4-semiquinone [endoplasmic reticulum] + 2 H+ [endoplasmic reticulum] + H2O [endoplasmic reticulum]. (No2), no gene assigned.
- 7.03235e-07 prot_P30041 [peroxisome] + pmet_HMR_2078 [endoplasmic reticulum] → estrone-3,4-semiquinone [endoplasmic reticulum] + 2 H+ [endoplasmic reticulum] + H2O [endoplasmic reticulum]. (No3), no gene assigned.
- 2.04248e-05 prot_P22079 [peroxisome] + pmet_HMR_2078 [endoplasmic reticulum] → estrone-3,4-semiquinone [endoplasmic reticulum] + 2 H+ [endoplasmic reticulum] + H2O [endoplasmic reticulum]. (No4), no gene assigned.
- 2.04248e-05 prot_P11678 [peroxisome] + pmet_HMR_2078 [endoplasmic reticulum] → estrone-3,4-semiquinone [endoplasmic reticulum] + 2 H+ [endoplasmic reticulum] + H2O [endoplasmic reticulum]. (No5), no gene assigned.
- 2.89352e-08 prot_P10620 [peroxisome] + pmet_HMR_2083 [cytosol] → estrone-3,4-quinone [cytosol] + GSH [cytosol]. (No1), no gene assigned.
- 0.000479837 prot_Q9H4Y5 [peroxisome] + pmet_HMR_2083 [cytosol] → estrone-3,4-quinone [cytosol] + GSH [cytosol]. (No2), no gene assigned.
- 2.89352e-08 prot_P09211 [peroxisome] + pmet_HMR_2083 [cytosol] → estrone-3,4-quinone [cytosol] + GSH [cytosol]. (No3), no gene assigned.
- 2.89352e-08 prot_Q99735 [peroxisome] + pmet_HMR_2083 [cytosol] → estrone-3,4-quinone [cytosol] + GSH [cytosol]. (No4), no gene assigned.
- 2.89352e-08 prot_P0CG30 [peroxisome] + pmet_HMR_2083 [cytosol] → estrone-3,4-quinone [cytosol] + GSH [cytosol]. (No5), no gene assigned.
- 2.89352e-08 prot_O43708 [peroxisome] + pmet_HMR_2083 [cytosol] → estrone-3,4-quinone [cytosol] + GSH [cytosol]. (No6), no gene assigned.
- 2.89352e-08 prot_P09488 [peroxisome] + pmet_HMR_2083 [cytosol] → estrone-3,4-quinone [cytosol] + GSH [cytosol]. (No7), no gene assigned.
- 2.89352e-08 prot_P46439 [peroxisome] + pmet_HMR_2083 [cytosol] → estrone-3,4-quinone [cytosol] + GSH [cytosol]. (No8), no gene assigned.
- 2.89352e-08 prot_P21266 [peroxisome] + pmet_HMR_2083 [cytosol] → estrone-3,4-quinone [cytosol] + GSH [cytosol]. (No9), no gene assigned.
- 2.89352e-08 prot_O14880 [peroxisome] + pmet_HMR_2083 [cytosol] → estrone-3,4-quinone [cytosol] + GSH [cytosol]. (No10), no gene assigned.
- 0.000479837 prot_P78417 [peroxisome] + pmet_HMR_2083 [cytosol] → estrone-3,4-quinone [cytosol] + GSH [cytosol]. (No11), no gene assigned.
- 2.89352e-08 prot_O60760 [peroxisome] + pmet_HMR_2083 [cytosol] → estrone-3,4-quinone [cytosol] + GSH [cytosol]. (No12), no gene assigned.
- 2.89352e-08 prot_Q03013 [peroxisome] + pmet_HMR_2083 [cytosol] → estrone-3,4-quinone [cytosol] + GSH [cytosol]. (No13), no gene assigned.
- 2.89352e-08 prot_O15217 [peroxisome] + pmet_HMR_2083 [cytosol] → estrone-3,4-quinone [cytosol] + GSH [cytosol]. (No14), no gene assigned.
- 2.89352e-08 prot_Q16772 [peroxisome] + pmet_HMR_2083 [cytosol] → estrone-3,4-quinone [cytosol] + GSH [cytosol]. (No15), no gene assigned.
- 2.89352e-08 prot_Q7RTV2 [peroxisome] + pmet_HMR_2083 [cytosol] → estrone-3,4-quinone [cytosol] + GSH [cytosol]. (No16), no gene assigned.
- 2.89352e-08 prot_Q9Y2Q3 [peroxisome] + pmet_HMR_2083 [cytosol] → estrone-3,4-quinone [cytosol] + GSH [cytosol]. (No17), no gene assigned.
- 2.89352e-08 prot_P28161 [peroxisome] + pmet_HMR_2083 [cytosol] → estrone-3,4-quinone [cytosol] + GSH [cytosol]. (No18), no gene assigned.
- 2.89352e-08 prot_P08263 [peroxisome] + pmet_HMR_2083 [cytosol] → estrone-3,4-quinone [cytosol] + GSH [cytosol]. (No19), no gene assigned.
- 2.89352e-08 prot_P09210 [peroxisome] + pmet_HMR_2083 [cytosol] → estrone-3,4-quinone [cytosol] + GSH [cytosol]. (No20), no gene assigned.
- 2.89352e-08 prot_P10620 [peroxisome] + pmet_HMR_2084 [mitochondria] → estrone-3,4-quinone [mitochondria] + GSH [mitochondria]. (No1), no gene assigned.
- 0.000479837 prot_Q9H4Y5 [peroxisome] + pmet_HMR_2084 [mitochondria] → estrone-3,4-quinone [mitochondria] + GSH [mitochondria]. (No2), no gene assigned.
- 2.89352e-08 prot_P09211 [peroxisome] + pmet_HMR_2084 [mitochondria] → estrone-3,4-quinone [mitochondria] + GSH [mitochondria]. (No3), no gene assigned.
- 2.89352e-08 prot_Q99735 [peroxisome] + pmet_HMR_2084 [mitochondria] → estrone-3,4-quinone [mitochondria] + GSH [mitochondria]. (No4), no gene assigned.
- 2.89352e-08 prot_P0CG30 [peroxisome] + pmet_HMR_2084 [mitochondria] → estrone-3,4-quinone [mitochondria] + GSH [mitochondria]. (No5), no gene assigned.
- 2.89352e-08 prot_O43708 [peroxisome] + pmet_HMR_2084 [mitochondria] → estrone-3,4-quinone [mitochondria] + GSH [mitochondria]. (No6), no gene assigned.
- 2.89352e-08 prot_P09488 [peroxisome] + pmet_HMR_2084 [mitochondria] → estrone-3,4-quinone [mitochondria] + GSH [mitochondria]. (No7), no gene assigned.
- 2.89352e-08 prot_P46439 [peroxisome] + pmet_HMR_2084 [mitochondria] → estrone-3,4-quinone [mitochondria] + GSH [mitochondria]. (No8), no gene assigned.
- 2.89352e-08 prot_P21266 [peroxisome] + pmet_HMR_2084 [mitochondria] → estrone-3,4-quinone [mitochondria] + GSH [mitochondria]. (No9), no gene assigned.
- 2.89352e-08 prot_O14880 [peroxisome] + pmet_HMR_2084 [mitochondria] → estrone-3,4-quinone [mitochondria] + GSH [mitochondria]. (No10), no gene assigned.
- 0.000479837 prot_P78417 [peroxisome] + pmet_HMR_2084 [mitochondria] → estrone-3,4-quinone [mitochondria] + GSH [mitochondria]. (No11), no gene assigned.
- 2.89352e-08 prot_O60760 [peroxisome] + pmet_HMR_2084 [mitochondria] → estrone-3,4-quinone [mitochondria] + GSH [mitochondria]. (No12), no gene assigned.
- 2.89352e-08 prot_Q03013 [peroxisome] + pmet_HMR_2084 [mitochondria] → estrone-3,4-quinone [mitochondria] + GSH [mitochondria]. (No13), no gene assigned.
- 2.89352e-08 prot_O15217 [peroxisome] + pmet_HMR_2084 [mitochondria] → estrone-3,4-quinone [mitochondria] + GSH [mitochondria]. (No14), no gene assigned.
- 2.89352e-08 prot_Q16772 [peroxisome] + pmet_HMR_2084 [mitochondria] → estrone-3,4-quinone [mitochondria] + GSH [mitochondria]. (No15), no gene assigned.
- 2.89352e-08 prot_Q7RTV2 [peroxisome] + pmet_HMR_2084 [mitochondria] → estrone-3,4-quinone [mitochondria] + GSH [mitochondria]. (No16), no gene assigned.
- 2.89352e-08 prot_Q9Y2Q3 [peroxisome] + pmet_HMR_2084 [mitochondria] → estrone-3,4-quinone [mitochondria] + GSH [mitochondria]. (No17), no gene assigned.
- 2.89352e-08 prot_P28161 [peroxisome] + pmet_HMR_2084 [mitochondria] → estrone-3,4-quinone [mitochondria] + GSH [mitochondria]. (No18), no gene assigned.
- 2.89352e-08 prot_P08263 [peroxisome] + pmet_HMR_2084 [mitochondria] → estrone-3,4-quinone [mitochondria] + GSH [mitochondria]. (No19), no gene assigned.
- 2.89352e-08 prot_P09210 [peroxisome] + pmet_HMR_2084 [mitochondria] → estrone-3,4-quinone [mitochondria] + GSH [mitochondria]. (No20), no gene assigned.
- 2.89352e-08 prot_P10620 [peroxisome] + pmet_HMR_2085 [endoplasmic reticulum] → estrone-3,4-quinone [endoplasmic reticulum] + GSH [endoplasmic reticulum]. (No1), no gene assigned.
- 0.000479837 prot_Q9H4Y5 [peroxisome] + pmet_HMR_2085 [endoplasmic reticulum] → estrone-3,4-quinone [endoplasmic reticulum] + GSH [endoplasmic reticulum]. (No2), no gene assigned.
- 2.89352e-08 prot_P09211 [peroxisome] + pmet_HMR_2085 [endoplasmic reticulum] → estrone-3,4-quinone [endoplasmic reticulum] + GSH [endoplasmic reticulum]. (No3), no gene assigned.
- 2.89352e-08 prot_Q99735 [peroxisome] + pmet_HMR_2085 [endoplasmic reticulum] → estrone-3,4-quinone [endoplasmic reticulum] + GSH [endoplasmic reticulum]. (No4), no gene assigned.
- 2.89352e-08 prot_P0CG30 [peroxisome] + pmet_HMR_2085 [endoplasmic reticulum] → estrone-3,4-quinone [endoplasmic reticulum] + GSH [endoplasmic reticulum]. (No5), no gene assigned.
- 2.89352e-08 prot_O43708 [peroxisome] + pmet_HMR_2085 [endoplasmic reticulum] → estrone-3,4-quinone [endoplasmic reticulum] + GSH [endoplasmic reticulum]. (No6), no gene assigned.
- 2.89352e-08 prot_P09488 [peroxisome] + pmet_HMR_2085 [endoplasmic reticulum] → estrone-3,4-quinone [endoplasmic reticulum] + GSH [endoplasmic reticulum]. (No7), no gene assigned.
- 2.89352e-08 prot_P46439 [peroxisome] + pmet_HMR_2085 [endoplasmic reticulum] → estrone-3,4-quinone [endoplasmic reticulum] + GSH [endoplasmic reticulum]. (No8), no gene assigned.
- 2.89352e-08 prot_P21266 [peroxisome] + pmet_HMR_2085 [endoplasmic reticulum] → estrone-3,4-quinone [endoplasmic reticulum] + GSH [endoplasmic reticulum]. (No9), no gene assigned.
- 2.89352e-08 prot_O14880 [peroxisome] + pmet_HMR_2085 [endoplasmic reticulum] → estrone-3,4-quinone [endoplasmic reticulum] + GSH [endoplasmic reticulum]. (No10), no gene assigned.
- 0.000479837 prot_P78417 [peroxisome] + pmet_HMR_2085 [endoplasmic reticulum] → estrone-3,4-quinone [endoplasmic reticulum] + GSH [endoplasmic reticulum]. (No11), no gene assigned.
- 2.89352e-08 prot_O60760 [peroxisome] + pmet_HMR_2085 [endoplasmic reticulum] → estrone-3,4-quinone [endoplasmic reticulum] + GSH [endoplasmic reticulum]. (No12), no gene assigned.
- 2.89352e-08 prot_Q03013 [peroxisome] + pmet_HMR_2085 [endoplasmic reticulum] → estrone-3,4-quinone [endoplasmic reticulum] + GSH [endoplasmic reticulum]. (No13), no gene assigned.
- 2.89352e-08 prot_O15217 [peroxisome] + pmet_HMR_2085 [endoplasmic reticulum] → estrone-3,4-quinone [endoplasmic reticulum] + GSH [endoplasmic reticulum]. (No14), no gene assigned.
- 2.89352e-08 prot_Q16772 [peroxisome] + pmet_HMR_2085 [endoplasmic reticulum] → estrone-3,4-quinone [endoplasmic reticulum] + GSH [endoplasmic reticulum]. (No15), no gene assigned.
- 2.89352e-08 prot_Q7RTV2 [peroxisome] + pmet_HMR_2085 [endoplasmic reticulum] → estrone-3,4-quinone [endoplasmic reticulum] + GSH [endoplasmic reticulum]. (No16), no gene assigned.
- 2.89352e-08 prot_Q9Y2Q3 [peroxisome] + pmet_HMR_2085 [endoplasmic reticulum] → estrone-3,4-quinone [endoplasmic reticulum] + GSH [endoplasmic reticulum]. (No17), no gene assigned.
- 2.89352e-08 prot_P28161 [peroxisome] + pmet_HMR_2085 [endoplasmic reticulum] → estrone-3,4-quinone [endoplasmic reticulum] + GSH [endoplasmic reticulum]. (No18), no gene assigned.
- 2.89352e-08 prot_P08263 [peroxisome] + pmet_HMR_2085 [endoplasmic reticulum] → estrone-3,4-quinone [endoplasmic reticulum] + GSH [endoplasmic reticulum]. (No19), no gene assigned.
- 2.89352e-08 prot_P09210 [peroxisome] + pmet_HMR_2085 [endoplasmic reticulum] → estrone-3,4-quinone [endoplasmic reticulum] + GSH [endoplasmic reticulum]. (No20), no gene assigned.
- 8.68056e-07 prot_P05164 [peroxisome] + pmet_HMR_2088 [cytosol] → 4-hydroxy-17beta-estradiol [cytosol] + H2O2 [cytosol]. (No1), no gene assigned.
- 8.02826e-06 prot_P07202 [peroxisome] + pmet_HMR_2088 [cytosol] → 4-hydroxy-17beta-estradiol [cytosol] + H2O2 [cytosol]. (No2), no gene assigned.
- 7.03235e-07 prot_P30041 [peroxisome] + pmet_HMR_2088 [cytosol] → 4-hydroxy-17beta-estradiol [cytosol] + H2O2 [cytosol]. (No3), no gene assigned.
- 2.04248e-05 prot_P22079 [peroxisome] + pmet_HMR_2088 [cytosol] → 4-hydroxy-17beta-estradiol [cytosol] + H2O2 [cytosol]. (No4), no gene assigned.
- 2.04248e-05 prot_P11678 [peroxisome] + pmet_HMR_2088 [cytosol] → 4-hydroxy-17beta-estradiol [cytosol] + H2O2 [cytosol]. (No5), no gene assigned.
- 8.68056e-07 prot_P05164 [peroxisome] + pmet_HMR_2089 [lysosome] → 4-hydroxy-17beta-estradiol [lysosome] + H2O2 [lysosome]. (No1), no gene assigned.
- 8.02826e-06 prot_P07202 [peroxisome] + pmet_HMR_2089 [lysosome] → 4-hydroxy-17beta-estradiol [lysosome] + H2O2 [lysosome]. (No2), no gene assigned.
- 7.03235e-07 prot_P30041 [peroxisome] + pmet_HMR_2089 [lysosome] → 4-hydroxy-17beta-estradiol [lysosome] + H2O2 [lysosome]. (No3), no gene assigned.
- 2.04248e-05 prot_P22079 [peroxisome] + pmet_HMR_2089 [lysosome] → 4-hydroxy-17beta-estradiol [lysosome] + H2O2 [lysosome]. (No4), no gene assigned.
- 2.04248e-05 prot_P11678 [peroxisome] + pmet_HMR_2089 [lysosome] → 4-hydroxy-17beta-estradiol [lysosome] + H2O2 [lysosome]. (No5), no gene assigned.
- 2.89352e-08 prot_P10620 [peroxisome] + pmet_HMR_2095 [cytosol] → 4-hydroxy-17beta-estradiol-2-S-glutathione [cytosol]. (No1), no gene assigned.
- 0.000479837 prot_Q9H4Y5 [peroxisome] + pmet_HMR_2095 [cytosol] → 4-hydroxy-17beta-estradiol-2-S-glutathione [cytosol]. (No2), no gene assigned.
- 2.89352e-08 prot_P09211 [peroxisome] + pmet_HMR_2095 [cytosol] → 4-hydroxy-17beta-estradiol-2-S-glutathione [cytosol]. (No3), no gene assigned.
- 2.89352e-08 prot_Q99735 [peroxisome] + pmet_HMR_2095 [cytosol] → 4-hydroxy-17beta-estradiol-2-S-glutathione [cytosol]. (No4), no gene assigned.
- 2.89352e-08 prot_P0CG30 [peroxisome] + pmet_HMR_2095 [cytosol] → 4-hydroxy-17beta-estradiol-2-S-glutathione [cytosol]. (No5), no gene assigned.
- 2.89352e-08 prot_O43708 [peroxisome] + pmet_HMR_2095 [cytosol] → 4-hydroxy-17beta-estradiol-2-S-glutathione [cytosol]. (No6), no gene assigned.
- 2.89352e-08 prot_P09488 [peroxisome] + pmet_HMR_2095 [cytosol] → 4-hydroxy-17beta-estradiol-2-S-glutathione [cytosol]. (No7), no gene assigned.
- 2.89352e-08 prot_P46439 [peroxisome] + pmet_HMR_2095 [cytosol] → 4-hydroxy-17beta-estradiol-2-S-glutathione [cytosol]. (No8), no gene assigned.
- 2.89352e-08 prot_P21266 [peroxisome] + pmet_HMR_2095 [cytosol] → 4-hydroxy-17beta-estradiol-2-S-glutathione [cytosol]. (No9), no gene assigned.
- 2.89352e-08 prot_O14880 [peroxisome] + pmet_HMR_2095 [cytosol] → 4-hydroxy-17beta-estradiol-2-S-glutathione [cytosol]. (No10), no gene assigned.
- 0.000479837 prot_P78417 [peroxisome] + pmet_HMR_2095 [cytosol] → 4-hydroxy-17beta-estradiol-2-S-glutathione [cytosol]. (No11), no gene assigned.
- 2.89352e-08 prot_O60760 [peroxisome] + pmet_HMR_2095 [cytosol] → 4-hydroxy-17beta-estradiol-2-S-glutathione [cytosol]. (No12), no gene assigned.
- 2.89352e-08 prot_Q03013 [peroxisome] + pmet_HMR_2095 [cytosol] → 4-hydroxy-17beta-estradiol-2-S-glutathione [cytosol]. (No13), no gene assigned.
- 2.89352e-08 prot_O15217 [peroxisome] + pmet_HMR_2095 [cytosol] → 4-hydroxy-17beta-estradiol-2-S-glutathione [cytosol]. (No14), no gene assigned.
- 2.89352e-08 prot_Q16772 [peroxisome] + pmet_HMR_2095 [cytosol] → 4-hydroxy-17beta-estradiol-2-S-glutathione [cytosol]. (No15), no gene assigned.
- 2.89352e-08 prot_Q7RTV2 [peroxisome] + pmet_HMR_2095 [cytosol] → 4-hydroxy-17beta-estradiol-2-S-glutathione [cytosol]. (No16), no gene assigned.
- 2.89352e-08 prot_Q9Y2Q3 [peroxisome] + pmet_HMR_2095 [cytosol] → 4-hydroxy-17beta-estradiol-2-S-glutathione [cytosol]. (No17), no gene assigned.
- 2.89352e-08 prot_P28161 [peroxisome] + pmet_HMR_2095 [cytosol] → 4-hydroxy-17beta-estradiol-2-S-glutathione [cytosol]. (No18), no gene assigned.
- 2.89352e-08 prot_P08263 [peroxisome] + pmet_HMR_2095 [cytosol] → 4-hydroxy-17beta-estradiol-2-S-glutathione [cytosol]. (No19), no gene assigned.
- 2.89352e-08 prot_P09210 [peroxisome] + pmet_HMR_2095 [cytosol] → 4-hydroxy-17beta-estradiol-2-S-glutathione [cytosol]. (No20), no gene assigned.
- 2.89352e-08 prot_P10620 [peroxisome] + pmet_HMR_2096 [mitochondria] → 4-hydroxy-17beta-estradiol-2-S-glutathione [mitochondria]. (No1), no gene assigned.
- 0.000479837 prot_Q9H4Y5 [peroxisome] + pmet_HMR_2096 [mitochondria] → 4-hydroxy-17beta-estradiol-2-S-glutathione [mitochondria]. (No2), no gene assigned.
- 2.89352e-08 prot_P09211 [peroxisome] + pmet_HMR_2096 [mitochondria] → 4-hydroxy-17beta-estradiol-2-S-glutathione [mitochondria]. (No3), no gene assigned.
- 2.89352e-08 prot_Q99735 [peroxisome] + pmet_HMR_2096 [mitochondria] → 4-hydroxy-17beta-estradiol-2-S-glutathione [mitochondria]. (No4), no gene assigned.
- 2.89352e-08 prot_P0CG30 [peroxisome] + pmet_HMR_2096 [mitochondria] → 4-hydroxy-17beta-estradiol-2-S-glutathione [mitochondria]. (No5), no gene assigned.
- 2.89352e-08 prot_O43708 [peroxisome] + pmet_HMR_2096 [mitochondria] → 4-hydroxy-17beta-estradiol-2-S-glutathione [mitochondria]. (No6), no gene assigned.
- 2.89352e-08 prot_P09488 [peroxisome] + pmet_HMR_2096 [mitochondria] → 4-hydroxy-17beta-estradiol-2-S-glutathione [mitochondria]. (No7), no gene assigned.
- 2.89352e-08 prot_P46439 [peroxisome] + pmet_HMR_2096 [mitochondria] → 4-hydroxy-17beta-estradiol-2-S-glutathione [mitochondria]. (No8), no gene assigned.
- 2.89352e-08 prot_P21266 [peroxisome] + pmet_HMR_2096 [mitochondria] → 4-hydroxy-17beta-estradiol-2-S-glutathione [mitochondria]. (No9), no gene assigned.
- 2.89352e-08 prot_O14880 [peroxisome] + pmet_HMR_2096 [mitochondria] → 4-hydroxy-17beta-estradiol-2-S-glutathione [mitochondria]. (No10), no gene assigned.
- 0.000479837 prot_P78417 [peroxisome] + pmet_HMR_2096 [mitochondria] → 4-hydroxy-17beta-estradiol-2-S-glutathione [mitochondria]. (No11), no gene assigned.
- 2.89352e-08 prot_O60760 [peroxisome] + pmet_HMR_2096 [mitochondria] → 4-hydroxy-17beta-estradiol-2-S-glutathione [mitochondria]. (No12), no gene assigned.
- 2.89352e-08 prot_Q03013 [peroxisome] + pmet_HMR_2096 [mitochondria] → 4-hydroxy-17beta-estradiol-2-S-glutathione [mitochondria]. (No13), no gene assigned.
- 2.89352e-08 prot_O15217 [peroxisome] + pmet_HMR_2096 [mitochondria] → 4-hydroxy-17beta-estradiol-2-S-glutathione [mitochondria]. (No14), no gene assigned.
- 2.89352e-08 prot_Q16772 [peroxisome] + pmet_HMR_2096 [mitochondria] → 4-hydroxy-17beta-estradiol-2-S-glutathione [mitochondria]. (No15), no gene assigned.
- 2.89352e-08 prot_Q7RTV2 [peroxisome] + pmet_HMR_2096 [mitochondria] → 4-hydroxy-17beta-estradiol-2-S-glutathione [mitochondria]. (No16), no gene assigned.
- 2.89352e-08 prot_Q9Y2Q3 [peroxisome] + pmet_HMR_2096 [mitochondria] → 4-hydroxy-17beta-estradiol-2-S-glutathione [mitochondria]. (No17), no gene assigned.
- 2.89352e-08 prot_P28161 [peroxisome] + pmet_HMR_2096 [mitochondria] → 4-hydroxy-17beta-estradiol-2-S-glutathione [mitochondria]. (No18), no gene assigned.
- 2.89352e-08 prot_P08263 [peroxisome] + pmet_HMR_2096 [mitochondria] → 4-hydroxy-17beta-estradiol-2-S-glutathione [mitochondria]. (No19), no gene assigned.
- 2.89352e-08 prot_P09210 [peroxisome] + pmet_HMR_2096 [mitochondria] → 4-hydroxy-17beta-estradiol-2-S-glutathione [mitochondria]. (No20), no gene assigned.
- 2.89352e-08 prot_P10620 [peroxisome] + pmet_HMR_2097 [endoplasmic reticulum] → 4-hydroxy-17beta-estradiol-2-S-glutathione [endoplasmic reticulum]. (No1), no gene assigned.
- 0.000479837 prot_Q9H4Y5 [peroxisome] + pmet_HMR_2097 [endoplasmic reticulum] → 4-hydroxy-17beta-estradiol-2-S-glutathione [endoplasmic reticulum]. (No2), no gene assigned.
- 2.89352e-08 prot_P09211 [peroxisome] + pmet_HMR_2097 [endoplasmic reticulum] → 4-hydroxy-17beta-estradiol-2-S-glutathione [endoplasmic reticulum]. (No3), no gene assigned.